toluene degradation to benzoate in an organism or community that the file does not name
Subsystem of MGYG000311145.gff (ParkinsonLab/ChickenGIT_modeling), a genome-scale metabolic model of an organism or community that the file does not name. It holds 8 reactions and 3 genes.

1. 4-hydroxybenzaldehyde:NAD+ oxidoreductase, EC 1.2.1.28
   H2O + NAD + p-Hydroxybenzaldehyde <=> 2 H+ + NADH + 4-Hydroxybenzoate  (cytosol)
   KEGG R01293; MetaNetX MNXR105209

2. Benzaldehyde:NAD+ oxidoreductase, EC 1.2.1.28
   H2O + NAD + Benzaldehyde <=> 2 H+ + NADH + Benzoate  (cytosol)
   Genes: MGYG000311145_19_13905_15338
   KEGG R01419, R01486; MetaNetX MNXR96365

3. Phenylethylalcohol:NAD+ oxidoreductase, EC 1.1.1.1
   NAD + 2-phenylethanol <=> H+ + NADH + alpha-Tolualdehyde  (cytosol)
   Genes: MGYG000311145_19_11470_12654
   KEGG R02611; MetaNetX MNXR95722

4. 4-Hydroxyphenylethanol:NAD+ oxidoreductase, EC 1.1.1.1
   NAD + Tyrosol <=> H+ + NADH + 4-Hydroxyphenylacetaldehyde  (cytosol)
   Genes: MGYG000311145_19_11470_12654
   KEGG R04304; MetaNetX MNXR108795

5. p-Methylbenzaldehyde:NADP+ oxidoreductase, EC 1.2.1.7
   H2O + NADP + p-Tolualdehyde <=> 2 H+ + NADPH + Toluate  (cytosol)
   Genes: MGYG000311145_19_13905_15338 or MGYG000311145_1_8085_9359
   KEGG R05289; MetaNetX MNXR109459

6. rxn03934, EC 1.2.1.7
   H2O + NADP + o-Tolualdehyde <=> 2 H+ + NADPH + o-Toluate  (cytosol)
   Genes: MGYG000311145_19_13905_15338 or MGYG000311145_1_8085_9359
   KEGG R05663; MetaNetX MNXR109745

7. rxn03935, EC 1.2.1.7
   H2O + NADP + m-Tolualdehyde <=> 2 H+ + NADPH + m-toluate  (cytosol)
   Genes: MGYG000311145_19_13905_15338 or MGYG000311145_1_8085_9359
   KEGG R05664; MetaNetX MNXR109746

8. 3-hydroxybenzaldehyde:NAD+ oxidoreductase, EC 1.2.1.28
   H2O + NAD + 3-Hydroxybenzaldehyde <=> 2 H+ + NADH + 3-Hydroxybenzoate  (cytosol)
   KEGG R07667; MetaNetX MNXR111262

Genes: MGYG000311145_19_13905_15338, MGYG000311145_19_11470_12654, MGYG000311145_1_8085_9359